# Biosynthesis of secondary metabolites - Stutzerimonas balearica (part 2 of 3)
KEGG pathway pbm01110
Organism: Stutzerimonas balearica (Prokaryotes > Bacteria > other Gammaproteobacteria > Stutzerimonas)
Genes are placed on KEGG's reference pathway by orthology. The organism may not use every step.

Phenylalanine biosynthesis, chorismate => phenylpyruvate => phenylalanine (module M00024, complete in this genome):
3) Phenylpyruvate <=> L-Phenylalanine. L-Phenylalanine + 2-Oxoglutarate <=> Phenylpyruvate + L-Glutamate (R00694, EC 2.6.1.1, 2.6.1.57, 2.6.1.9). Catalysed by aspartate aminotransferase: CL52_17040; histidinol-phosphate aminotransferase: CL52_07880, CL52_16125; aromatic-amino-acid transaminase: CL52_13505.

C10-C20 isoprenoid biosynthesis, bacteria (module M00364, complete in this genome):
1) Dimethylallyl diphosphate + Isopentenyl diphosphate <=> Geranyl diphosphate. Dimethylallyl diphosphate + Isopentenyl diphosphate <=> Diphosphate + Geranyl diphosphate (R01658, EC 2.5.1.1). Catalysed by geranylgeranyl diphosphate synthase, type II: CL52_03235.
2) Geranyl diphosphate + Isopentenyl diphosphate <=> trans,trans-Farnesyl diphosphate. Geranyl diphosphate + Isopentenyl diphosphate <=> Diphosphate + trans,trans-Farnesyl diphosphate (R02003, EC 2.5.1.10). Catalysed by geranylgeranyl diphosphate synthase, type II: CL52_03235.
3) trans,trans-Farnesyl diphosphate + Isopentenyl diphosphate <=> Geranylgeranyl diphosphate. trans,trans-Farnesyl diphosphate + Isopentenyl diphosphate <=> Diphosphate + Geranylgeranyl diphosphate (R02061, EC 2.5.1.29). Catalysed by geranylgeranyl diphosphate synthase, type II: CL52_03235.

Tyrosine biosynthesis, chorismate => arogenate => tyrosine (module M00040, complete in this genome):
1) Chorismate <=> Prephenate. Reaction R01715 (CL52_07875), as in step 1 of module M00024.
2) Prephenate <=> L-Arogenate. Oxaloacetate + L-Arogenate <=> L-Aspartate + Prephenate (R01731, EC 2.6.1.57). Catalysed by aromatic-amino-acid transaminase: CL52_13505.
3) L-Arogenate <=> L-Tyrosine. L-Arogenate + NAD+ <=> L-Tyrosine + CO2 + NADH + H+ (R00732, EC 1.3.1.43). Catalysed by cyclohexadieny/prephenate dehydrogenase / 3-phosphoshikimate 1-carboxyvinyltransferase: CL52_07885.

Cysteine biosynthesis, serine => cysteine (module M00021, complete in this genome):
1) L-Serine <=> O-Acetyl-L-serine. L-Serine + Acetyl-CoA <=> O-Acetyl-L-serine + CoA (R00586, EC 2.3.1.30). Catalysed by serine O-acetyltransferase: CL52_06000, CL52_18435.
2) O-Acetyl-L-serine + Hydrogen sulfide <=> L-Cysteine. O-Acetyl-L-serine + Hydrogen sulfide <=> L-Cysteine + Acetate (R00897, EC 2.5.1.47). Catalysed by cysteine synthase: CL52_07590.

Lysine biosynthesis, DAP aminotransferase pathway, aspartate => lysine (module M00527, partly present):
1) L-Aspartate <=> 4-Phospho-L-aspartate. Reaction R00480 (CL52_06735, CL52_19830), as in step 1 of module M00018.
2) 4-Phospho-L-aspartate <=> L-Aspartate 4-semialdehyde. Reaction R02291 (CL52_11700), as in step 2 of module M00018.
3) L-Aspartate 4-semialdehyde <=> (2S,4S)-4-Hydroxy-2,3,4,5-tetrahydrodipicolinate. L-Aspartate 4-semialdehyde + Pyruvate <=> (2S,4S)-4-Hydroxy-2,3,4,5-tetrahydrodipicolinate + H2O (R10147, EC 4.3.3.7). Catalysed by 4-hydroxy-tetrahydrodipicolinate synthase: CL52_13750.
4) (2S,4S)-4-Hydroxy-2,3,4,5-tetrahydrodipicolinate <=> 2,3,4,5-Tetrahydrodipicolinate. 2,3,4,5-Tetrahydrodipicolinate + NAD+ + H2O <=> (2S,4S)-4-Hydroxy-2,3,4,5-tetrahydrodipicolinate + NADH + H+ (R04198, EC 1.17.1.8). Catalysed by 4-hydroxy-tetrahydrodipicolinate reductase: CL52_04425. Alternatively: 2,3,4,5-Tetrahydrodipicolinate + NADP+ + H2O <=> (2S,4S)-4-Hydroxy-2,3,4,5-tetrahydrodipicolinate + NADPH + H+ (R04199, EC 1.17.1.8). Catalysed by 4-hydroxy-tetrahydrodipicolinate reductase: CL52_04425.
5) 2,3,4,5-Tetrahydrodipicolinate <=> LL-2,6-Diaminoheptanedioate. Reaction R07613. No gene is listed for this step.
6) LL-2,6-Diaminoheptanedioate <=> meso-2,6-Diaminoheptanedioate (R02735, EC 5.1.1.7). Catalysed by diaminopimelate epimerase: CL52_02360.
7) meso-2,6-Diaminoheptanedioate <=> L-Lysine. meso-2,6-Diaminoheptanedioate <=> L-Lysine + CO2 (R00451, EC 4.1.1.20). Catalysed by diaminopimelate decarboxylase: CL52_02365, CL52_19365.

Glyoxylate cycle (module M00012, partly present):
1) Acetyl-CoA + Oxaloacetate <=> Citrate. Citrate + CoA <=> Acetyl-CoA + H2O + Oxaloacetate (R00351, EC 2.3.3.1, 2.3.3.5). Catalysed by citrate synthase: gltA (CL52_08255); 2-methylcitrate synthase: CL52_08580.
2) Citrate <=> cis-Aconitate. Citrate <=> cis-Aconitate + H2O (R01325, EC 4.2.1.3). Catalysed by aconitate hydratase 2 / 2-methylisocitrate dehydratase: CL52_08635; aconitate hydratase A / 2-methylisocitrate dehydratase: CL52_08150.
3) cis-Aconitate <=> Isocitrate. Isocitrate <=> cis-Aconitate + H2O (R01900, EC 4.2.1.3). Catalysed by aconitate hydratase 2 / 2-methylisocitrate dehydratase: CL52_08635; aconitate hydratase A / 2-methylisocitrate dehydratase: CL52_08150.
4) Isocitrate <=> Glyoxylate. Isocitrate <=> Succinate + Glyoxylate (R00479, EC 4.1.3.1). Catalysed by isocitrate/methylisocitrate lyase: CL52_10310.
5) Acetyl-CoA + Glyoxylate <=> (S)-Malate. (S)-Malate + CoA <=> Acetyl-CoA + H2O + Glyoxylate (R00472, EC 2.3.3.9). Catalysed by malate synthase: CL52_02010, CL52_18700.
6) (S)-Malate <=> Oxaloacetate. Reaction R00342. No gene is listed for this step.

Trehalose biosynthesis, D-glucose-1P => trehalose (module M00565, partly present):
1) D-Glucose 1-phosphate <=> ADP-glucose. Reaction R00948. No gene is listed for this step.
2) ADP-glucose <=> Amylose. ADP-glucose + Amylose <=> ADP + Amylose (R02421, EC 2.4.1.21). Catalysed by starch synthase: CL52_09530.
3) Amylose <=> Starch (R02110, EC 2.4.1.18). Catalysed by 1,4-alpha-glucan branching enzyme: CL52_09065.
4) Starch <=> Maltodextrin. Starch + n H2O <=> (n+1) Maltodextrin (R11261, EC 3.2.1.68). Catalysed by isoamylase: CL52_09505.
5) Maltodextrin <=> 1-alpha-D-[(1->4)-alpha-D-Glucosyl](n-1)-alpha-D-glucopyranoside (R01824, EC 5.4.99.15). Catalysed by (1->4)-alpha-D-glucan 1-alpha-D-glucosylmutase: CL52_09515.
6) 1-alpha-D-[(1->4)-alpha-D-Glucosyl](n-1)-alpha-D-glucopyranoside <=> alpha,alpha-Trehalose. 1-alpha-D-[(1->4)-alpha-D-Glucosyl](n-1)-alpha-D-glucopyranoside + H2O <=> alpha,alpha-Trehalose + Maltodextrin (R11256, EC 3.2.1.141). Catalysed by maltooligosyltrehalose trehalohydrolase: CL52_09525.

Ornithine-ammonia cycle (module M00978, partly present):
1) Ammonia <=> L-Glutamine. ATP + L-Glutamate + Ammonia <=> ADP + Orthophosphate + L-Glutamine (R00253, EC 6.3.1.2). Catalysed by glutamine synthetase: CL52_00700, glnA (CL52_01665), CL52_17240, CL52_20020, CL52_20030.
2) L-Glutamine <=> Carbamoyl phosphate. 2 ATP + L-Glutamine + HCO3- + H2O <=> 2 ADP + Orthophosphate + L-Glutamate + Carbamoyl phosphate (R00575, EC 6.3.5.5). Catalysed by carbamoyl-phosphate synthase large subunit: carB (CL52_04435); carbamoyl-phosphate synthase small subunit: CL52_04430.
3) Carbamoyl phosphate <=> L-Citrulline. Carbamoyl phosphate + L-Ornithine <=> Orthophosphate + L-Citrulline (R01398, EC 2.1.3.3). Catalysed by ornithine carbamoyltransferase: CL52_06195, CL52_08860.
4) L-Citrulline <=> N-(L-Arginino)succinate. ATP + L-Citrulline + L-Aspartate <=> AMP + Diphosphate + N-(L-Arginino)succinate (R01954, EC 6.3.4.5). Catalysed by argininosuccinate synthase: CL52_15385.
5) N-(L-Arginino)succinate <=> L-Arginine. N-(L-Arginino)succinate <=> Fumarate + L-Arginine (R01086, EC 4.3.2.1). Catalysed by argininosuccinate lyase: CL52_02430.
6) L-Arginine <=> CO2 + Ammonia. Reaction R13308. No gene is listed for this step.

Further reactions:
* 3-Oxo-OPC8-CoA <=> OPC6-CoA. OPC6-CoA + Acetyl-CoA <=> CoA + 3-Oxo-OPC8-CoA (R07891, EC 2.3.1.16). Catalysed by acetyl-CoA acyltransferase: CL52_10865, fadA (CL52_12025).
* 3-Oxo-OPC6-CoA <=> OPC4-CoA. OPC4-CoA + Acetyl-CoA <=> CoA + 3-Oxo-OPC6-CoA (R07895, EC 2.3.1.16). Catalysed by acetyl-CoA acyltransferase: CL52_10865, fadA.
* 3-Oxo-OPC4-CoA <=> (+)-7-Isojasmonic acid CoA. (+)-7-Isojasmonic acid CoA + Acetyl-CoA <=> CoA + 3-Oxo-OPC4-CoA (R07899, EC 2.3.1.16). Catalysed by acetyl-CoA acyltransferase: CL52_10865, fadA.
* Acetyl-CoA <=> Acetoacetyl-CoA. 2 Acetyl-CoA <=> CoA + Acetoacetyl-CoA (R00238, EC 2.3.1.16, 2.3.1.9). Catalysed by acetyl-CoA C-acetyltransferase: CL52_04915, CL52_08755, CL52_10100; acetyl-CoA acyltransferase: CL52_10865, fadA.
* trans-Anhydromevalonate 5-phosphate <=> Isopentenyl phosphate. trans-Anhydromevalonate 5-phosphate <=> Isopentenyl phosphate + CO2 (R12895, EC 4.1.1.126). Catalysed by flavin prenyltransferase: CL52_03350.
* Chorismate <=> Isochorismate (R01717, EC 5.4.4.2). Catalysed by isochorismate synthase: CL52_05665.
* 1,4-Dihydroxy-2-naphthoyl-CoA <=> 1,4-Dihydroxy-2-naphthoate. 1,4-Dihydroxy-2-naphthoyl-CoA + H2O <=> 1,4-Dihydroxy-2-naphthoate + CoA (R07262, EC 3.1.2.28). Catalysed by 1,4-dihydroxy-2-naphthoyl-CoA hydrolase: CL52_08395.
* 2-Phosphoglycolate <=> Glycolate. 2-Phosphoglycolate + H2O <=> Glycolate + Orthophosphate (R01334, EC 3.1.3.18). Catalysed by phosphoglycolate phosphatase: CL52_02875, CL52_07275.
* Glycolate + Oxygen <=> Glyoxylate + Hydrogen peroxide (R00475, EC 1.1.3.15). Catalysed by glycolate dehydrogenase FAD-linked subunit: CL52_01990; glycolate dehydrogenase FAD-binding subunit: glcE (CL52_01995); glycolate dehydrogenase iron-sulfur subunit: glcF (CL52_02000).
* Hydrogen peroxide <=> Oxygen. 2 Hydrogen peroxide <=> Oxygen + 2 H2O (R00009, EC 1.11.1.6). Catalysed by catalase: CL52_17560, katE (CL52_20260).
* Glyoxylate + L-Glutamate <=> 2-Oxoglutarate + Glycine. Glycine + 2-Oxoglutarate <=> Glyoxylate + L-Glutamate (R00372, EC 2.6.1.-). Catalysed by 2-aminoadipate transaminase: CL52_07905.
* Glycine <=> L-Serine. 5,10-Methylenetetrahydrofolate + Glycine + H2O <=> Tetrahydrofolate + L-Serine (R00945, EC 2.1.2.1). Catalysed by glycine hydroxymethyltransferase: glyA (CL52_03985).
* Hydroxypyruvate <=> D-Glycerate. D-Glycerate + NAD+ <=> Hydroxypyruvate + NADH + H+ (R01388, EC 1.1.1.29). Catalysed by glycerate dehydrogenase: CL52_15805.
* Glycine <=> Ammonia. Glycine + Tetrahydrofolate + NAD+ <=> 5,10-Methylenetetrahydrofolate + Ammonia + CO2 + NADH + H+ (R01221, EC 1.4.1.27). Catalysed by glycine cleavage system P protein (glycine dehydrogenase): CL52_01270; dihydrolipoyl dehydrogenase: CL52_08290; glycine cleavage system T protein (aminomethyltransferase): CL52_01260; glycine cleavage system H protein: CL52_00720, CL52_01265.
* 1,4-Dihydroxy-2-naphthoate + all-trans-Polyprenyl diphosphate <=> Demethylmenaquinol. all-trans-Polyprenyl diphosphate + 1,4-Dihydroxy-2-naphthoate <=> Demethylmenaquinol + Diphosphate + CO2 (R10757, EC 2.5.1.74). Catalysed by 1,4-dihydroxy-2-naphthoate polyprenyltransferase: CL52_12745.
* Demethylmenaquinol <=> Menaquinol. Demethylmenaquinol + S-Adenosyl-L-methionine <=> Menaquinol + S-Adenosyl-L-homocysteine (R09736, EC 2.1.1.163). Catalysed by demethylmenaquinone methyltransferase / 2-methoxy-6-polyprenyl-1,4-benzoquinol methylase: ubiE.
* D-Fructose 6-phosphate <=> D-Mannose 6-phosphate. D-Mannose 6-phosphate <=> D-Fructose 6-phosphate (R00772, EC 5.3.1.8). Catalysed by mannose-1-phosphate guanylyltransferase / mannose-6-phosphate isomerase: cpsB (CL52_10740), CL52_15570.
* D-Mannose 6-phosphate <=> D-Mannose 1-phosphate (R01818, EC 5.4.2.8). Catalysed by phosphomannomutase: CL52_10745; phosphomannomutase / phosphoglucomutase: CL52_02170.
* D-Mannose 1-phosphate <=> GDP-mannose. GTP + D-Mannose 1-phosphate <=> Diphosphate + GDP-mannose (R00885, EC 2.7.7.13). Catalysed by mannose-1-phosphate guanylyltransferase / mannose-6-phosphate isomerase: cpsB, CL52_15570.
* L-Galactose <=> L-Galactono-1,4-lactone. L-Galactose + NAD+ <=> L-Galactono-1,4-lactone + NADH + H+ (R07675, EC 1.1.1.122). Catalysed by D-threo-aldose 1-dehydrogenase: CL52_00640.
* Anthraniloyl-CoA <=> 2-Methylquinolin-4-ol. Anthraniloyl-CoA + 2 Malonyl-CoA <=> 2-Methylquinolin-4-ol + 3 CO2 + 3 CoA (R12049, EC 2.3.1.-). Catalysed by acyl carrier protein: CL52_07315, CL52_10015.
* Indoleglycerol phosphate <=> Indole. Indoleglycerol phosphate <=> Indole + D-Glyceraldehyde 3-phosphate (R02340, EC 4.2.1.20). Catalysed by tryptophan synthase alpha chain: trpA; tryptophan synthase beta chain: CL52_00250, CL52_11950.
* L-Methionine <=> S-Adenosyl-L-methionine. Orthophosphate + Diphosphate + S-Adenosyl-L-methionine <=> ATP + L-Methionine + H2O (R00177, EC 2.5.1.6). Catalysed by S-adenosylmethionine synthetase: CL52_18845.
* Siroheme <=> 12,18-Didecarboxysiroheme. Siroheme <=> 12,18-Didecarboxysiroheme + 2 CO2 (R12000, EC 4.1.1.111). Catalysed by siroheme decarboxylase: CL52_16850, CL52_16855, CL52_16860, CL52_16865.
* L-Arogenate <=> L-Phenylalanine. L-Arogenate <=> L-Phenylalanine + H2O + CO2 (R00691, EC 4.2.1.51). Catalysed by chorismate mutase / prephenate dehydratase: CL52_07875.
* 3-Dehydroshikimate <=> 3,4-Dihydroxybenzoate. 3-Dehydroshikimate <=> 3,4-Dihydroxybenzoate + H2O (R01627, EC 4.2.1.118). Catalysed by 3-dehydroshikimate dehydratase: CL52_19705.
* L-Glutamate + L-Cysteine => gamma-L-Glutamyl-L-cysteine. ATP + L-Glutamate + L-Cysteine <=> ADP + Orthophosphate + gamma-L-Glutamyl-L-cysteine (R00894, EC 6.3.2.2). Catalysed by glutamate---cysteine ligase: CL52_19480.
* L-Histidine => Hercynine. L-Histidine + 3 S-Adenosyl-L-methionine + H+ <=> Hercynine + 3 S-Adenosyl-L-homocysteine (R01169, EC 2.1.1.44). Catalysed by L-histidine Nalpha-methyltransferase: CL52_11115.
* trans,trans-Farnesyl diphosphate <=> di-trans,poly-cis-Undecaprenyl diphosphate. trans,trans-Farnesyl diphosphate + 8 Isopentenyl diphosphate <=> di-trans,poly-cis-Undecaprenyl diphosphate + 8 Diphosphate (R06447, EC 2.5.1.31). Catalysed by undecaprenyl diphosphate synthase: CL52_12985.
* trans,trans-Farnesyl diphosphate <=> all-trans-Octaprenyl diphosphate. trans,trans-Farnesyl diphosphate + 5 Isopentenyl diphosphate <=> all-trans-Octaprenyl diphosphate + 5 Diphosphate (R09248, EC 2.5.1.90). Catalysed by octaprenyl-diphosphate synthase: CL52_04055.
* Acyl-carrier protein + Malonyl-CoA <=> Malonyl-[acyl-carrier protein]. Malonyl-CoA + Acyl-carrier protein <=> CoA + Malonyl-[acyl-carrier protein] (R01626, EC 2.3.1.39). Catalysed by [acyl-carrier-protein] S-malonyltransferase: CL52_07305.
* Acetyl-CoA <=> Malonyl-CoA. ATP + Acetyl-CoA + HCO3- <=> ADP + Orthophosphate + Malonyl-CoA (R00742, EC 6.4.1.2). Catalysed by acetyl-CoA carboxylase, biotin carboxylase subunit: CL52_04685; acetyl-CoA carboxylase carboxyl transferase subunit alpha: CL52_12920; acetyl-CoA carboxylase carboxyl transferase subunit beta: CL52_11670; acetyl-CoA carboxylase biotin carboxyl carrier protein: CL52_04690.
* Acetate <=> Acetyl-CoA. ATP + Acetate + CoA <=> AMP + Diphosphate + Acetyl-CoA (R00235, EC 6.2.1.1). Catalysed by acetyl-CoA synthetase: CL52_12110.
* Propanoyl-CoA + Acetyl-CoA <=> 2-Methylacetoacetyl-CoA. Propanoyl-CoA + Acetyl-CoA <=> CoA + 2-Methylacetoacetyl-CoA (R00927, EC 2.3.1.16). Catalysed by acetyl-CoA acyltransferase: CL52_10865, fadA.
* Acetaldehyde <=> Acetate. Acetaldehyde + NADP+ + H2O <=> Acetate + NADPH + H+ (R00711, EC 1.2.1.-). Catalysed by aldehyde dehydrogenase: CL52_03340, CL52_09095.
* Malonyl-CoA <=> Dodecanoyl-[acyl-carrier protein]. Malonyl-CoA + Acetyl-CoA <=> Dodecanoyl-[acyl-carrier protein] (R11671). Catalysed by 3-oxoacyl-[acyl-carrier protein] reductase: CL52_00660, fabG (CL52_05305), fabG (CL52_07310); enoyl-[acyl-carrier protein] reductase I: CL52_08895; [acyl-carrier-protein] S-malonyltransferase: CL52_07305.
* 4-Hydroxybenzoyl-CoA <=> 4-Hydroxybenzoate. 4-Hydroxybenzoyl-CoA + H2O <=> 4-Hydroxybenzoate + CoA (R01301, EC 3.1.2.23). Catalysed by 4-hydroxybenzoyl-CoA thioesterase: CL52_13830.
* L-Aspartate <=> Oxaloacetate. L-Aspartate + 2-Oxoglutarate <=> Oxaloacetate + L-Glutamate (R00355, EC 2.6.1.1). Catalysed by aspartate aminotransferase: CL52_17040.
* Oxaloacetate <=> Phosphoenolpyruvate. ATP + Oxaloacetate <=> ADP + Phosphoenolpyruvate + CO2 (R00341, EC 4.1.1.49). Catalysed by phosphoenolpyruvate carboxykinase (ATP): CL52_19390.
* Pyruvate <=> Phosphoenolpyruvate. ATP + Pyruvate + H2O <=> AMP + Phosphoenolpyruvate + Orthophosphate (R00199, EC 2.7.9.2). Catalysed by pyruvate, water dikinase: CL52_08600.
* Pyruvate <=> Phosphoenolpyruvate. ATP + Pyruvate <=> ADP + Phosphoenolpyruvate (R00200, EC 2.7.1.40). Catalysed by pyruvate kinase: CL52_15650.
* Pyruvate <=> Acetyl-CoA. Pyruvate + CoA + NAD+ <=> Acetyl-CoA + CO2 + NADH + H+ (R00209, EC 1.2.1.104). Catalysed by pyruvate dehydrogenase E1 component: aceE (CL52_18510); dihydrolipoyl dehydrogenase: CL52_08290; pyruvate dehydrogenase E2 component (dihydrolipoyllysine-residue acetyltransferase): CL52_18515.
* 4-Coumarate <=> 4-Hydroxystyrene. 4-Coumarate <=> 4-Hydroxystyrene + CO2 (R02952, EC 4.1.1.102). Catalysed by flavin prenyltransferase: CL52_03350.
* Sinapyl alcohol <=> Syringyl lignin (R03919, EC 1.11.1.21). Catalysed by catalase-peroxidase: CL52_10955.
* L-Tyrosine <=> 3-(4-Hydroxyphenyl)pyruvate. L-Tyrosine + 2-Oxoglutarate <=> 3-(4-Hydroxyphenyl)pyruvate + L-Glutamate (R00734, EC 2.6.1.1, 2.6.1.57, 2.6.1.9). Catalysed by aspartate aminotransferase: CL52_17040; histidinol-phosphate aminotransferase: CL52_07880, CL52_16125; aromatic-amino-acid transaminase: CL52_13505.
* Coniferyl alcohol <=> Guaiacyl lignin (R02596, EC 1.11.1.21). Catalysed by catalase-peroxidase: CL52_10955.
* 4-Coumaryl alcohol <=> p-Hydroxyphenyl lignin (R04007, EC 1.11.1.21). Catalysed by catalase-peroxidase: CL52_10955.
* Dimethylallyl diphosphate <=> tRNA containing 6-isopentenyladenosine. Dimethylallyl diphosphate + tRNA adenine <=> Diphosphate + tRNA containing 6-isopentenyladenosine (R01122, EC 2.5.1.75). Catalysed by tRNA dimethylallyltransferase: miaA (CL52_03390).
* Dimethylallyl diphosphate <=> 1-Hydroxy-2-methyl-2-butenyl 4-diphosphate. Dimethylallyl diphosphate + 2 Oxidized ferredoxin + H2O <=> 1-Hydroxy-2-methyl-2-butenyl 4-diphosphate + 2 Reduced ferredoxin + 2 H+ (R08210, EC 1.17.7.4). Catalysed by 4-hydroxy-3-methylbut-2-en-1-yl diphosphate reductase: ispH.
* Menaquinone <=> Menaquinol. Menaquinone + H+ + NADH <=> Menaquinol + NAD+ (R02964, EC 1.6.5.2). Catalysed by NAD(P)H dehydrogenase (quinone): CL52_06370, CL52_13925.
* Isochorismate <=> (2S,3S)-2,3-Dihydro-2,3-dihydroxybenzoate. Isochorismate + H2O <=> (2S,3S)-2,3-Dihydro-2,3-dihydroxybenzoate + Pyruvate (R03037, EC 3.3.2.1). Catalysed by bifunctional isochorismate lyase / aryl carrier protein: CL52_05675.
* (2S,3S)-2,3-Dihydro-2,3-dihydroxybenzoate <=> 2,3-Dihydroxybenzoate. (2S,3S)-2,3-Dihydro-2,3-dihydroxybenzoate + NAD+ <=> 2,3-Dihydroxybenzoate + NADH + H+ (R01505, EC 1.3.1.28). Catalysed by 2,3-dihydro-2,3-dihydroxybenzoate dehydrogenase: CL52_05685.
* 2,3-Dihydroxybenzoate <=> Enterochelin. 6 ATP + 3 2,3-Dihydroxybenzoate + 3 L-Serine <=> Enterochelin + 6 AMP + 6 Diphosphate (R07644, EC 6.3.2.14). Catalysed by bifunctional isochorismate lyase / aryl carrier protein: CL52_05675; enterobactin synthetase component D / holo-[acyl-carrier protein] synthase: CL52_10875; 2,3-dihydroxybenzoate---[aryl-carrier protein] ligase: entE (CL52_05670).
* Phylloquinol <=> Phylloquinone. Phylloquinone + NADH + H+ <=> Phylloquinol + NAD+ (R03816, EC 1.6.5.2). Catalysed by NAD(P)H dehydrogenase (quinone): CL52_06370, CL52_13925.
* L-Valine <=> 3-Methyl-2-oxobutanoic acid. L-Valine + Pyruvate <=> 3-Methyl-2-oxobutanoic acid + L-Alanine (R01215, EC 2.6.1.66). Catalysed by alanine-synthesizing transaminase: CL52_12270.
* L-Valine <=> 3-Methyl-2-oxobutanoic acid. L-Valine + H2O + NAD+ <=> 3-Methyl-2-oxobutanoic acid + Ammonia + NADH + H+ (R01434, EC 1.4.1.9). Catalysed by leucine dehydrogenase: CL52_17110.
* L-Isoleucine <=> (S)-3-Methyl-2-oxopentanoic acid. L-Isoleucine + NAD+ + H2O <=> (S)-3-Methyl-2-oxopentanoic acid + Ammonia + NADH + H+ (R02196, EC 1.4.1.9). Catalysed by leucine dehydrogenase: CL52_17110.
* 2-Oxoglutarate <=> Succinyl-CoA. 2-Oxoglutarate + CoA + NAD+ <=> Succinyl-CoA + CO2 + NADH + H+ (R08549, EC 1.2.1.105). Catalysed by 2-oxoglutarate dehydrogenase E1 component: CL52_08280; dihydrolipoyl dehydrogenase: CL52_08290; 2-oxoglutarate dehydrogenase E2 component (dihydrolipoamide succinyltransferase): CL52_08285.
* L-Glutamate <=> 2-Oxoglutarate. 2 L-Glutamate + NADP+ <=> L-Glutamine + 2-Oxoglutarate + NADPH + H+ (R00114, EC 1.4.1.13). Catalysed by glutamate synthase (NADPH) large chain: gltB (CL52_02650); glutamate synthase (NADPH) small chain: CL52_02655.
* L-Glutamate <=> L-Glutamyl 5-phosphate. ATP + L-Glutamate <=> ADP + L-Glutamyl 5-phosphate (R00239, EC 2.7.2.11). Catalysed by glutamate 5-kinase: CL52_04075.
* L-Glutamate <=> N-Acetyl-L-glutamate. Acetyl-CoA + L-Glutamate <=> CoA + N-Acetyl-L-glutamate (R00259, EC 2.3.1.1). Catalysed by glutamate N-acetyltransferase / amino-acid N-acetyltransferase: argJ (CL52_05225); amino-acid N-acetyltransferase: CL52_19490.
* N-Acetyl-L-glutamate <=> N-Acetyl-L-glutamate 5-phosphate. ATP + N-Acetyl-L-glutamate <=> ADP + N-Acetyl-L-glutamate 5-phosphate (R02649, EC 2.7.2.8). Catalysed by acetylglutamate kinase: CL52_02165.
* L-Glutamate + L-Aspartate 4-semialdehyde <=> 2-Oxoglutarate + L-2,4-Diaminobutanoate (R06977, EC 2.6.1.76). Catalysed by diaminobutyrate-2-oxoglutarate transaminase: CL52_19815.
* Uroporphyrinogen I <=> Coproporphyrinogen I. Uroporphyrinogen I <=> Coproporphyrinogen I + 4 CO2 (R04972, EC 4.1.1.37). Catalysed by uroporphyrinogen decarboxylase: hemE.
* Heme <=> Heme O. Heme + H2O + trans,trans-Farnesyl diphosphate <=> Heme O + Diphosphate (R07411, EC 2.5.1.141). Catalysed by heme o synthase: CL52_00370.
* Heme O <=> Heme A. Heme O + H2O + 2 Acceptor <=> Heme A + 2 Reduced acceptor (R07412, EC 1.17.99.9). Catalysed by heme a synthase: CL52_00375.
* Heme <=> Biliverdin-IX-delta. Heme + 3 Reduced acceptor + 3 Oxygen <=> Biliverdin-IX-delta + CO + Fe2+ + 3 Acceptor + 3 H2O (R11816, EC 1.14.99.58). Catalysed by heme oxygenase (biliverdin-IX-beta and delta-forming): CL52_05310.
* 3-Phospho-D-glycerate <=> 3-Phospho-D-glyceroyl phosphate. ATP + 3-Phospho-D-glycerate <=> ADP + 3-Phospho-D-glyceroyl phosphate (R01512, EC 2.7.2.3). Catalysed by phosphoglycerate kinase: CL52_18810.
* 3-Phospho-D-glycerate <=> 3-Phosphonooxypyruvate. 3-Phospho-D-glycerate + NAD+ <=> 3-Phosphonooxypyruvate + NADH + H+ (R01513, EC 1.1.1.95). Catalysed by D-3-phosphoglycerate dehydrogenase / 2-oxoglutarate reductase: CL52_01835.
* L-Serine <=> Pyruvate. L-Serine <=> Pyruvate + Ammonia (R00220, EC 4.3.1.17, 4.3.1.19). Catalysed by L-serine dehydratase: CL52_17015; threonine dehydratase: CL52_01865.
* L-Serine <=> O-Phospho-L-serine. O-Phospho-L-serine + H2O <=> L-Serine + Orthophosphate (R00582, EC 3.1.3.3). Catalysed by phosphoserine phosphatase: CL52_18315; phosphoserine / homoserine phosphotransferase: thrH, CL52_14320.
* O-Phospho-L-serine <=> 3-Phosphonooxypyruvate. O-Phospho-L-serine + 2-Oxoglutarate <=> 3-Phosphonooxypyruvate + L-Glutamate (R04173, EC 2.6.1.52). Catalysed by phosphoserine aminotransferase: CL52_07870, CL52_09075.
* L-Homocysteine <=> L-Methionine. 5-Methyltetrahydrofolate + L-Homocysteine <=> Tetrahydrofolate + L-Methionine (R00946, EC 2.1.1.13). Catalysed by 5-methyltetrahydrofolate--homocysteine methyltransferase: CL52_09245.
* 2-(2'-Methylthio)ethylmalic acid <=> 3-(2'-Methylthio)ethylmalic acid (R08620, EC 4.2.1.170). Catalysed by 3-isopropylmalate/(R)-2-methylmalate dehydratase large subunit: CL52_11715.
* 2-Oxo-5-methylthiopentanoic acid <=> Homomethionine. 2-Oxo-5-methylthiopentanoic acid + L-Amino acid <=> Homomethionine + 2-Oxo acid (R08622, EC 2.6.1.-). Catalysed by branched-chain amino acid aminotransferase: CL52_18500.
* L-Homocysteine <=> L-Methionine. 5-Methyltetrahydropteroyltri-L-glutamate + L-Homocysteine <=> Tetrahydropteroyltri-L-glutamate + L-Methionine (R04405, EC 2.1.1.14). Catalysed by 5-methyltetrahydropteroyltriglutamate--homocysteine methyltransferase: CL52_05830.
* D-Glycerate <=> 2-Phospho-D-glycerate. D-Glycerate + ATP <=> 2-Phospho-D-glycerate + ADP (R08572, EC 2.7.1.165). Catalysed by glycerate 2-kinase: CL52_05455.
* 2-Phospho-D-glycerate <=> Phosphoenolpyruvate. 2-Phospho-D-glycerate <=> Phosphoenolpyruvate + H2O (R00658, EC 4.2.1.11). Catalysed by enolase 1/2/3: eno (CL52_12900).
* 2-Phospho-D-glycerate <=> 3-Phospho-D-glycerate (R01518, EC 5.4.2.12). Catalysed by 2,3-bisphosphoglycerate-independent phosphoglycerate mutase: CL52_01175.
* Ammonia <=> Carbamoyl phosphate. ATP + Ammonia + HCO3- <=> ADP + Carbamoyl phosphate + H2O (R00150, EC 2.7.2.2). Catalysed by carbamate kinase: CL52_08855.
* Ammonia <=> L-Glutamine. L-Glutamine + H2O <=> L-Glutamate + Ammonia (R00256, EC 3.5.1.2, 6.3.5.5). Catalysed by glutaminase: CL52_19765; carbamoyl-phosphate synthase large subunit: carB; carbamoyl-phosphate synthase small subunit: CL52_04430.
* L-Proline <=> (S)-1-Pyrroline-5-carboxylate. L-Proline + NAD+ <=> (S)-1-Pyrroline-5-carboxylate + NADH + H+ (R01248, EC 1.5.1.2). Catalysed by pyrroline-5-carboxylate reductase: CL52_19060.
* L-Proline <=> (S)-1-Pyrroline-5-carboxylate. L-Proline + NADP+ <=> (S)-1-Pyrroline-5-carboxylate + NADPH + H+ (R01251, EC 1.5.1.2). Catalysed by pyrroline-5-carboxylate reductase: CL52_19060.
* L-Proline <=> (S)-1-Pyrroline-5-carboxylate. L-Proline + Quinone <=> (S)-1-Pyrroline-5-carboxylate + Hydroquinone (R01253, EC 1.5.5.2). Catalysed by RHH-type transcriptional regulator, proline utilization regulon repressor / proline dehydrogenase / delta 1-pyrroline-5-carboxylate dehydrogenase: CL52_15195.
* ATP + Glycerol <=> ADP + sn-Glycerol 3-phosphate (R00847, EC 2.7.1.30). Catalysed by glycerol kinase: glpK (CL52_12710).
* Links Triacylglycerol and 1,2-Diacyl-sn-glycerol. Triacylglycerol + H2O <=> 1,2-Diacyl-sn-glycerol + Fatty acid (R02250, EC 3.1.1.3). Catalysed by triacylglycerol lipase: CL52_08480.
* CDP-diacylglycerol <=> Phosphatidylserine. CDP-diacylglycerol + L-Serine <=> CMP + Phosphatidylserine (R01800, EC 2.7.8.8). Catalysed by CDP-diacylglycerol---serine O-phosphatidyltransferase: CL52_04770.
* Phosphatidylserine <=> Phosphatidylethanolamine. Phosphatidylserine <=> Phosphatidylethanolamine + CO2 (R02055, EC 4.1.1.65). Catalysed by phosphatidylserine decarboxylase: CL52_18295.
* Phosphatidate <=> CDP-diacylglycerol. CTP + Phosphatidate <=> Diphosphate + CDP-diacylglycerol (R01799, EC 2.7.7.41). Catalysed by phosphatidate cytidylyltransferase: CL52_12980.
* Phosphatidate <=> 1-Acyl-sn-glycerol 3-phosphate. Phosphatidate + CoA <=> 1-Acyl-sn-glycerol 3-phosphate + Acyl-CoA (R02241, EC 2.3.1.51). Catalysed by 1-acyl-sn-glycerol-3-phosphate acyltransferase: CL52_00035.
